1262944.0 (lanl/friendlyNets): Pantothenate and CoA biosynthesis
Organism: Roseburia sp. CAG:303
12 reactions and 8 genes.
The model file names no subsystems; reactions are grouped by the subsystem or pathway that their identifiers have in BiGG, VMH, KEGG or MetaCyc, so a group may be only a fragment of its pathway.

1. CoA:apo-[acyl-carrier-protein] pantetheinephosphotransferase, EC 2.7.8.-, 2.7.8.7
   apo-ACP + CoA ⇌ Adenosine 3-5-bisphosphate + ACP  (cytosol)
   Genes: CDE53584.1

2. ATP:pantothenate 4'-phosphotransferase, EC 2.7.1.33
   PAN + ATP → ADP + H+ + 4-phosphopantothenate  (cytosol)
   Genes: CDE53156.1

3. (R)-4'-Phosphopantothenate:L-cysteine ligase, EC 6.3.2.5
   CTP + L-Cysteine + 4-phosphopantothenate → (R)-4'-Phosphopantothenoyl-L-cysteine + PPi + CMP + 2 H+  (cytosol)
   Genes: CDE53155.1

4. N-[(R)-4'-Phosphopantothenoyl]-L-cysteine carboxy-lyase, EC 4.1.1.36
   H+ + (R)-4'-Phosphopantothenoyl-L-cysteine → CO2 + Phosphopantetheine  (cytosol)
   Genes: CDE53155.1

5. ATP:pantetheine-4'-phosphate adenylyltransferase, EC 2.7.7.3
   Phosphopantetheine + ATP → PPi + Dephospho-CoA  (cytosol)
   Genes: CDE54872.1

6. ATP:dephospho-CoA 3'-phosphotransferase, EC 2.7.1.24
   Dephospho-CoA + ATP → ADP + CoA + H+  (cytosol)
   Genes: CDE54618.1

7. (R)-4'-Phosphopantothenate:L-cysteine ligase, EC 6.3.2.5, 6.3.2.51
   ATP + L-Cysteine + 4-phosphopantothenate → PPi + AMP + 2 H+ + (R)-4'-Phosphopantothenoyl-L-cysteine  (cytosol)
   Genes: CDE53155.1

8. ATP:pantothenate 4'-phosphotransferase, EC 2.7.1.33
   N-Pantothenoylcysteine + ATP → ADP + H+ + (R)-4'-Phosphopantothenoyl-L-cysteine  (cytosol)
   Genes: CDE53156.1

9. ATP:pantothenate 4'-phosphotransferase, EC 2.7.1.33, 2.7.1.34
   Pantetheine + ATP → ADP + H+ + Phosphopantetheine  (cytosol)
   Genes: CDE53156.1

10. 2,3-Dihydroxy-3-methylbutanoate:NADP+ oxidoreductase (isomerizing), EC 1.1.1.86
   ALCTT + NADPH + H+ ⇌ NADP + 2,3-Dihydroxy-isovalerate  (cytosol)
   Genes: CDE53836.1

11. 2,3-Dihydroxy-3-methylbutanoate hydro-lyase, EC 4.2.1.9
   2,3-Dihydroxy-isovalerate → 3-Methyl-2-oxobutanoate + H2O  (cytosol)
   Genes: CDE53374.1

12. 5,10-Methylenetetrahydrofolate:3-methyl-2-oxobutanoate hydroxymethyltransferase, EC 2.1.2.11
   H2O + 3-Methyl-2-oxobutanoate + 5-10-Methylenetetrahydrofolate ⇌ 2-Dehydropantoate + Tetrahydrofolate  (cytosol)
   Genes: CDE53865.1

Genes: CDE53155.1, CDE53374.1, CDE54618.1, CDE54872.1, CDE53584.1, CDE53156.1, CDE53865.1, CDE53836.1